AGORA2 Prevotella buccae ATCC 33574: Glycine, serine, alanine, and threonine metabolism
Organism: Prevotella buccae ATCC 33574
15 reactions and 19 genes.
Reactions are grouped by the subsystem they have in other AGORA2 strains.

1. aspartate kinase, irreversible
   L-aspartate + ATP -> 4-Phospho-L-aspartate + ADP  (cytoplasm)
   Genes: 873513.3.1109.peg or 873513.3.2124.peg

2. aspartate-semialdehyde dehydrogenase, EC 1.2.1.11
   L-Aspartate 4-semialdehyde + NADP+ + phosphate <-> 4-Phospho-L-aspartate + H+ + NADPH  (cytoplasm)
   Genes: 873513.3.775_2.peg
   MetaNetX MNXR832

3. homoserine dehydrogenase (NADH), EC 1.1.1.3
   L-homoserine + NAD+ <-> L-Aspartate 4-semialdehyde + H+ + NADH  (cytoplasm)
   Genes: 873513.3.1109_1.peg
   MetaNetX MNXR3044

4. homoserine dehydrogenase (NADPH), EC 1.1.1.3
   L-homoserine + NADP+ <-> L-Aspartate 4-semialdehyde + H+ + NADPH  (cytoplasm)
   Genes: 873513.3.1109.peg
   MetaNetX MNXR3045

5. homoserine kinase, EC 2.7.1.39
   ATP + L-homoserine -> ADP + H+ + O-phosphonato-L-homoserine(2-)  (cytoplasm)
   Genes: 873513.3.1108_7.peg
   Rhea 13988; KEGG R01771; MetaNetX MNXR100737

6. Threonine Synthase, EC 4.2.3.1
   H2O + O-phosphonato-L-homoserine(2-) -> phosphate + L-threonine  (cytoplasm)
   Genes: 873513.3.1107.peg
   KEGG R01466; MetaNetX MNXR104846

7. L-Threonine Deaminase, EC 4.3.1.19
   L-threonine -> 2-Oxobutanoate + Ammonium  (cytoplasm)
   Genes: 873513.3.688_1.peg
   KEGG R00996; MetaNetX MNXR104714

8. 3-Phospho-D-glycerateNAD+ 2-oxidoreductase, EC 1.1.1.95
   3-Phospho-D-glycerate + NAD+ <-> 3-phosphonatooxypyruvate(3-) + H+ + NADH  (cytoplasm)
   Genes: 873513.3.2155.peg
   MetaNetX MNXR4184

9. Phosphoserine Transaminase, EC 2.6.1.52
   3-phosphonatooxypyruvate(3-) + L-glutamate -> 2-Oxoglutarate + O-Phospho-L-serine  (cytoplasm)
   Genes: 873513.3.2154_2.peg
   Rhea 14332; KEGG R04173; MetaNetX MNXR103225

10. Phosphoserine Phosphatase (L-Serine), EC 3.1.3.3
   H2O + O-Phospho-L-serine -> phosphate + L-serine  (cytoplasm)
   Genes: 873513.3.2221_4.peg or 873513.3.2390_4.peg
   Rhea 21211; KEGG R00582; MetaNetX MNXR103260

11. Glycine Hydroxymethyltransferase, Reversible, EC 2.1.2.1
   L-serine + 5,6,7,8-Tetrahydrofolate <-> Glycine + H2O + 5,10-Methylenetetrahydrofolate  (cytoplasm)
   Genes: 873513.3.480.peg
   Rhea 15484; KEGG R00945; MetaNetX MNXR100142

12. glycine-cleavage complex, EC 1.4.4.2
   Glycine + H+ + Lipoylprotein -> S-Aminomethyldihydrolipoylprotein + CO2  (cytoplasm)
   Genes: g.3531.peg.1507 or g.3531.peg.1598
   MetaNetX MNXR55549

13. glycine cleavage complex, EC 2.1.2.10
   S-Aminomethyldihydrolipoylprotein + 5,6,7,8-Tetrahydrofolate -> Dihydrolipolprotein + 5,10-Methylenetetrahydrofolate + Ammonium  (cytoplasm)
   Genes: (g.3531.peg.1958 and g.3531.peg.1673) or g.3531.peg.134
   MetaNetX MNXR82977

14. glycine-cleavage complex, EC 1.8.1.4
   Dihydrolipolprotein + NAD+ -> H+ + Lipoylprotein + NADH  (cytoplasm)
   Genes: g.3531.peg.1273 or (g.3531.peg.1673 and unknown gene) or (g.3531.peg.1507 and g.3531.peg.1598 and g.3531.peg.1673)
   MetaNetX MNXR2572

15. glycine C-acetyltransferase, EC 2.3.1.29
   Acetyl-CoA + Glycine <-> L-2-amino-3-oxobutanoic acid + CoA  (cytoplasm)
   Genes: 873513.3.1679_5.peg
   MetaNetX MNXR69171

Genes: 873513.3.775_2.peg, 873513.3.1109.peg, 873513.3.2124.peg, g.3531.peg.1507, g.3531.peg.1598, g.3531.peg.1958, g.3531.peg.1673, g.3531.peg.134, g.3531.peg.1273, 873513.3.480.peg, 873513.3.1679_5.peg, 873513.3.1109_1.peg, 873513.3.1108_7.peg, 873513.3.2155.peg, 873513.3.2154_2.peg, 873513.3.2221_4.peg, 873513.3.2390_4.peg, 873513.3.688_1.peg, 873513.3.1107.peg